AGORA2 Salmonella enterica subsp enterica serovar Typhimurium str U288: Arginine and proline metabolism
Organism: Salmonella enterica subsp enterica serovar Typhimurium str U288
46 reactions and 72 genes.

- 1-Pyrroline-4-hydroxy-2-carboxylate + Water + proton ⇌ 2,5-Dioxopentanoate + Ammonium in the cytosol. 1-Pyrroline-4-hydroxy-2-carboxylate aminohydrolase (decyclizing) (EC 3.5.4.22), encoded by STU288_RS12495. MetaNetX MNXR93752.
- 5-Deoxyadenosine + Water → 5-deoxyribose + Adenine in the cytosol. 5-deoxyadenosine nuclosidase, no gene assigned.
- N(2)-acetyl-L-ornithine + 2-Oxoglutarate ⇌ 2-acetamido-5-oxopentanoate + L-glutamate in the cytosol. acetylornithine transaminase (EC 2.6.1.11), encoded by 1171376.3.4381_7.peg. MetaNetX MNXR30610.
- ATP + L-glutamate → ADP + L-Glutamate 5-phosphate in the cytosol. glutamate 5-kinase (EC 2.7.2.11), encoded by 1171376.3.2748.peg. MetaNetX MNXR32778.
- L-Glutamate 5-phosphate + proton + Nicotinamide adenine dinucleotide phosphate - reduced ⇌ L-Glutamate 5-semialdehyde + Nicotinamide adenine dinucleotide phosphate + hydrogenphosphate in the cytosol. Glutamate-5-semialdehyde dehydrogenase, reversible (EC 1.2.1.41), encoded by STU288_RS13265. MetaNetX MNXR2454.
- N(2)-acetyl-L-ornithine + L-glutamate ⇌ N-acetyl-L-glutamate(2-) + Ornithine in the cytosol. ornithine transacetylase (EC 2.3.1.35), encoded by 1171376.3.4380.peg. MetaNetX MNXR32051.
- N-acetyl-L-glutamate(2-) + ATP → N-acetyl-L-gamma-glutamyl phosphate(3-) + ADP in the cytosol. acetylglutamate kinase (EC 2.7.2.8), encoded by (WP_001068659.1 or STU288_RS21010) or (STU288_RS21010 or WP_001068659.1). MetaNetX MNXR382.
- 4-Aminobutanoate + L-arginine ⇌ 4-Guanidinobutanoate + Ornithine in the cytosol. L-Arginine:glycine amidinotransferase, encoded by STU288_RS08880 or WP_000130175.1 or STU288_RS00030 or STU288_RS20950.
- 4-Guanidinobutanoate + Water ⇌ 4-Aminobutanoate + Urea in the cytosol. 4-Guanidinobutanoate amidinohydrolase, encoded by WP_001180690.1 or STU288_RS17075.
- S-Adenosyl-L-methionine + proton → S-Adenosylmethioninamine + Carbon dioxide in the cytosol. Adenosylmethionine Decarboxylase (EC 4.1.1.50), encoded by STU288_RS00835. Rhea 15984; KEGG R00178; MetaNetX MNXR95455.
- Allophanate + Water + 3 proton → 2 Carbon dioxide + 2 Ammonium in the cytosol. allophanate hydrolase (EC 3.5.1.54), encoded by STU288_RS11025 and STU288_RS11020. MetaNetX MNXR81667.
- 4-Guanidinobutanamide + Water → 4-Guanidinobutanoate + Ammonium in the cytosol. amidase (EC 3.5.1.4), encoded by STU288_RS13335 or STU288_RS11440. MetaNetX MNXR81677.
- Water + 2-Phenylacetamide → Ammonium + phenylacetate in the cytosol. amidase (EC 3.5.1.4), encoded by STU288_RS13335 or STU288_RS11440. MetaNetX MNXR81678.
- Acetamide + Water → Acetate + Ammonium in the cytosol. amidase (EC 3.5.1.4), encoded by STU288_RS11440 or STU288_RS13335. MetaNetX MNXR81680.
- Acrylamide + Water → acrylate + Ammonium in the cytosol. amidase (EC 3.5.1.4), encoded by STU288_RS11440 or STU288_RS13335. MetaNetX MNXR81681.
- L-arginine + Water → L-citrulline + Ammonium in the cytosol. Arginine deiminase (EC 3.5.3.6), encoded by (STU288_RS22760 or WP_000410846.1) or (STU288_RS22760 or WP_000410846.1). MetaNetX MNXR81722.
- L-arginine + proton → agmatinium(2+) + Carbon dioxide in the cytosol. arginine decarboxylase (EC 4.1.1.19), encoded by STU288_RS21895 or STU288_RS15825 or (WP_000978695.1 or WP_001278580.1). MetaNetX MNXR778.
- agmatinium(2+) + Water → Putrescine + Urea in the cytosol. agmatinase (EC 3.5.3.11), encoded by STU288_RS15780 or WP_000105550.1. MetaNetX MNXR558.
- Putrescine + Spermidine ⇌ trimethylenediaminium + Homospermidine in the cytosol. Spermidine:putrescine 4-aminobutyltransferase, encoded by STU288_RS20900 or WP_000197217.1 or STU288_RS18520.
- 2 Putrescine ⇌ Homospermidine + Ammonium in the cytosol. Putrescine:putrescine 4-aminobutyltransferase (ammonia-forming), encoded by STU288_RS20900 or WP_000197217.1 or STU288_RS18520.
- 2-Oxoglutarate + Putrescine → 4-Aminobutanal + L-glutamate in the cytosol. Putrescine Transaminase (EC 2.6.1.29), encoded by WP_000581214.1 or STU288_RS16490. MetaNetX MNXR32288.
- L-arginine ⇌ D-arginine in the cytosol. Arginine racemase, encoded by STU288_RS08440 or STU288_RS20305.
- L-arginine + Succinyl-CoA → Coenzyme A + proton + N2-Succinyl-L-arginine in the cytosol. Arginine succinyltransferase (EC 2.3.1.109), encoded by WP_015589536.1 or STU288_RS02960. MetaNetX MNXR879.
- 2 Water + 2 proton + N2-Succinyl-L-arginine → Carbon dioxide + 2 Ammonium + N2-Succinyl-L-ornithine in the cytosol. Succinylarginine dihydrolase (EC 2.6.1.69), encoded by (WP_000123950.1 or STU288_RS02970) or (STU288_RS22760 or WP_000410846.1). MetaNetX MNXR84149.
- 2-Oxoglutarate + N2-Succinyl-L-ornithine → L-glutamate + N2-Succinyl-L-glutamate 5-semialdehyde in the cytosol. Succinylornithine transaminase (EC 2.6.1.81), encoded by STU288_RS02955. MetaNetX MNXR32423.
- Water + Nicotinamide adenine dinucleotide + N2-Succinyl-L-glutamate 5-semialdehyde → 2 proton + Nicotinamide adenine dinucleotide - reduced + N2-Succinyl-L-glutamate in the cytosol. Succinylglutamic semialdehyde dehydrogenase (EC 1.2.1.71), encoded by STU288_RS02965. MetaNetX MNXR4831.
- Water + N2-Succinyl-L-glutamate → L-glutamate + Succinate in the cytosol. Succinylglutamate desuccinylase (EC 3.5.1.96), encoded by (WP_000368454.1 or STU288_RS02975) or (WP_000368454.1 or STU288_RS02975). MetaNetX MNXR32394.
- ATP + Carbon dioxide + Ammonium ⇌ ADP + Carbamoyl phosphate + 2 proton in the cytosol. Carbamate kinase (EC 2.7.2.2), encoded by STU288_RS11925 or WP_000855337.1 or STU288_RS22755 or WP_000428751.1. MetaNetX MNXR81878.
- N(2)-acetyl-L-ornithine + Carbamoyl phosphate → N-Acetyl-L-citrulline + hydrogenphosphate in the cytosol. N-acetylornithine carbamoyltransferase (EC 2.1.3.9), encoded by WP_001103265.1 or WP_000087326.1 or WP_000098655.1 or STU288_RS15770 or STU288_RS08885 or WP_000593016.1. MetaNetX MNXR8742.
- creatinine + Water + proton ⇌ N-Methylhydantoin + Ammonium in the cytosol. Creatinine iminohydrolase, encoded by STU288_RS05030 or WP_001176284.1.
- 1,5-Diaminopentane + Water + O2 → 5-Aminopentanal + Hydrogen peroxide + Ammonium in the cytosol. Diamine oxidase, encoded by WP_001094307.1.
- 2-Oxoglutarate + erythro-4-hydroxy-L-glutamate(1-) → 4-hydroxy-2-oxoglutarate(2-) + L-glutamate in the cytosol. L-Erythro-4-Hydroxyglutamate:2-Oxoglutarate Aminotransferase (EC 2.6.1.1), encoded by STU288_RS09765 or WP_000462653.1. MetaNetX MNXR33771.
- 4-hydroxy-2-oxoglutarate(2-) ⇌ glyoxylate + Pyruvate in the cytosol. 2-dehydro-3-deoxy-phosphogluconate aldolase (EC 4.1.2.14), encoded by ((STU288_RS05900 or STU288_RS22660 or STU288_RS19235) and STU288_RS05900) or (STU288_RS19235 or STU288_RS22660 or STU288_RS05900). MetaNetX MNXR1487.
- gamma-glutamyl-gamma-butyraldehyde + Water + Nicotinamide adenine dinucleotide phosphate ⇌ gamma-glutamyl-gamma aminobutyric acid + 2 proton + Nicotinamide adenine dinucleotide phosphate - reduced in the cytosol. gamma-glutamyl-gamma aminobutyric acid dehydrogenase (EC 1.2.1.-), encoded by WP_001289141.1 or WP_000799940.1 or STU288_RS18090. MetaNetX MNXR2598.
- gamma-glutamyl-gamma-butyraldehyde + Water + Nicotinamide adenine dinucleotide ⇌ gamma-glutamyl-gamma aminobutyric acid + 2 proton + Nicotinamide adenine dinucleotide - reduced in the cytosol. Gamma-glutamyl-gamma aminobutyric acid dehydrogenase, NAD (EC 1.2.1.-), encoded by WP_001289141.1 or WP_000799940.1 or STU288_RS18090. MetaNetX MNXR85589.
- S-Adenosyl-L-methionine + [Myeline basic protein] L-arginine ⇌ S-Adenosyl-L-homocysteine + proton + [Myeline basic protein] N(omega)-methyl-L-arginine in the cytosol. S-Adenosyl-L-methionine:[myelin-basic-protein]-arginine N-omega methyltransferase, encoded by WP_000095958.1.
- Water + N-methylputrescinium(2+) + O2 → 4-Methylaminobutanal + Hydrogen peroxide + Ammonium in the cytosol. N-Methylputrescine Hydrolase, encoded by WP_001094307.1.
- 5-Methylthioadenosine + Water → 5-Methylthio-D-ribose + Adenine in the cytosol. methylthioadenosine nucleosidase (EC 3.2.2.16), encoded by STU288_RS01045 and STU288_RS01045. MetaNetX MNXR3638.
- Nicotinamide adenine dinucleotide phosphate + L-proline ⇌ 1-Pyrroline-5-carboxylate + 2 proton + Nicotinamide adenine dinucleotide phosphate - reduced in the cytosol. L-ProlineNADP+ 5-oxidoreductase (EC 1.5.1.2), encoded by STU288_RS12650 or WP_000412195.1. MetaNetX MNXR7299.
- Nicotinamide adenine dinucleotide + L-proline → 1-Pyrroline-5-carboxylate + 2 proton + Nicotinamide adenine dinucleotide - reduced in the cytosol. L-ProlineNAD+ 5-Oxidoreductase (EC 1.5.1.2, 1.5.99.8), encoded by WP_000412195.1 or STU288_RS12650. Rhea 14108; KEGG R01248; MetaNetX MNXR102303.
- Flavin adenine dinucleotide oxidized + L-proline → 1-Pyrroline-5-carboxylate + Flavin adenine dinucleotide reduced + proton in the cytosol. Proline Dehydrogenase (EC 1.5.-.-, 1.5.99.8), encoded by STU288_RS02005. KEGG R10507; MetaNetX MNXR103187.
- trans-4-hydroxy-L-proline + Flavin adenine dinucleotide oxidized ⇌ L-1-Pyrroline-3-hydroxy-5-carboxylate + Flavin adenine dinucleotide reduced + proton in the cytosol. Proline dehydrogenase (trans-4-Hydroxy-L-proline) (EC 1.5.99.8), encoded by STU288_RS02005. MetaNetX MNXR85051.
- Glutathionylspermidine + Water → Reduced glutathione + Spermidine in the cytosol. Glutathionylspermidine amidase (EC 3.5.1.78), encoded by STU288_RS16090. MetaNetX MNXR2822.
- ATP + Reduced glutathione + Spermidine → ADP + Glutathionylspermidine + proton + hydrogenphosphate in the cytosol. Glutathionylspermidine synthetase (EC 6.3.1.8), encoded by STU288_RS16090 or WP_000943932.1 or WP_000442833.1. MetaNetX MNXR2823.
- Acetyl-CoA + Spermidine → N(1)-acetylspermidinium(2+) + Coenzyme A + proton in the cytosol. Spermidine acetyltransferase (EC 2.3.1.57), encoded by WP_000199997.1 or STU288_RS03945. MetaNetX MNXR104491.
- Acetyl-CoA + Spermidine → Coenzyme A + proton + N(8)-acetylspermidinium(2+) in the cytosol. Spermidine acetyltransferase (N8) (EC 2.3.1.57, 2.6.1.29), encoded by WP_000199997.1 or STU288_RS03945. MetaNetX MNXR104492.